Metabolic pathways - Octadecabacter antarcticus (part 8 of 8)
KEGG pathway oat01100
Organism: Octadecabacter antarcticus (Prokaryotes > Bacteria > Alphaproteobacteria > Octadecabacter)
Derived from the reference map by orthology, which does not show that the pathway is active here.

## Further reactions
Glutathione disulfide <=> Glutathione. 2 Glutathione + ROOH <=> Glutathione disulfide + H2O + ROH (R12578, EC 1.11.1.27). Catalysed by glutaredoxin/glutathione-dependent peroxiredoxin: OAN307_c05200.
L-Fuculose 1-phosphate <=> Glycerone phosphate. L-Fuculose 1-phosphate <=> Glycerone phosphate + (S)-Lactaldehyde (R02262, EC 4.1.2.17). Catalysed by L-fuculose-phosphate aldolase: fucA.
(R)-2,3-Dihydroxypropane-1-sulfonate <=> (2R)-3-Sulfolactate. (R)-2,3-Dihydroxypropane-1-sulfonate + 2 NAD+ + H2O <=> (2R)-3-Sulfolactate + 2 NADH + 2 H+ (R09545, EC 1.1.1.308). Catalysed by sulfopropanediol 3-dehydrogenase: hisD2 (OAN307_c35180), hisD3 (OAN307_c48490).
Peptide <=> L-Proline. Peptide + H2O <=> L-Proline + Peptide (R00135, EC 3.4.11.5). Catalysed by proline iminopeptidase: pip (OAN307_c46750).
4-Carboxy-4-hydroxy-2-oxoadipate <=> Oxaloacetate. 4-Carboxy-4-hydroxy-2-oxoadipate <=> Oxaloacetate + Pyruvate (R00350, EC 4.1.3.17). Catalysed by 4-hydroxy-4-methyl-2-oxoglutarate aldolase: OAN307_c00720, OAN307_c30850.
4-Hydroxy-2-oxoglutarate <=> Glyoxylate. 4-Hydroxy-2-oxoglutarate <=> Pyruvate + Glyoxylate (R00470, EC 4.1.3.42). Catalysed by 2-dehydro-3-deoxyphosphogluconate aldolase / (4S)-4-hydroxy-2-oxoglutarate aldolase: eda.
Nitrile <=> Ammonia. Nitrile + 2 H2O <=> Carboxylate + Ammonia (R00540, EC 3.5.5.1). Catalysed by nitrilase: OAN307_c22280.
ITP <=> IMP. ITP + H2O <=> IMP + Diphosphate (R00720, EC 3.6.1.66). Catalysed by XTP/dITP diphosphohydrolase: rdgB; nucleoside triphosphate diphosphatase: mazG.
ITP <=> IDP. ATP + IDP <=> ADP + ITP (R00722, EC 2.7.4.6). Catalysed by nucleoside-diphosphate kinase: ndk.
Ethanol <=> Acetaldehyde. Ethanol + NAD+ <=> Acetaldehyde + NADH + H+ (R00754, EC 1.1.1.1). Catalysed by S-(hydroxymethyl)glutathione dehydrogenase / alcohol dehydrogenase: adhI, OAN307_c39860.
Mannitol <=> D-Fructose. Mannitol + NAD+ <=> D-Fructose + NADH + H+ (R00868, EC 1.1.1.67). Catalysed by mannitol 2-dehydrogenase: mtlK (OAN307_c05610).
D-Sorbitol <=> D-Fructose. D-Sorbitol + NAD+ <=> D-Fructose + NADH + H+ (R00875, EC 1.1.1.-). Catalysed by galactitol 2-dehydrogenase / sorbitol dehydrogenase: OAN307_c05620.
D-Ribose <=> D-Ribose 5-phosphate. ATP + D-Ribose <=> ADP + D-Ribose 5-phosphate (R01051, EC 2.7.1.15). Catalysed by ribokinase: OAN307_c47880.
ADP-ribose <=> D-Ribose 5-phosphate. ADP-ribose + H2O <=> AMP + D-Ribose 5-phosphate (R01054, EC 3.6.1.13, 3.6.1.-). Catalysed by ADP-ribose diphosphatase: OAN307_c32540.
O-Acetyl-L-homoserine <=> L-Homocysteine. O-Acetyl-L-homoserine + Hydrogen sulfide <=> L-Homocysteine + Acetate (R01287, EC 2.5.1.49). Catalysed by O-acetylhomoserine (thiol)-lyase: cysD.
Acyl-[acyl-carrier protein] <=> trans-2,3-Dehydroacyl-[acyl-carrier protein]. Acyl-[acyl-carrier protein] + NADP+ <=> trans-2,3-Dehydroacyl-[acyl-carrier protein] + NADPH + H+ (R01404, EC 1.3.1.10). Catalysed by enoyl-[acyl-carrier protein] reductase I: fabI2, fabI1.
5-Methylcytosine <=> Thymine. 5-Methylcytosine + H2O <=> Thymine + Ammonia (R01411, EC 3.5.4.1). Catalysed by cytosine/creatinine deaminase: codA, OAN307_c18720.
D-Xylonate <=> 2-Dehydro-3-deoxy-D-xylonate. D-Xylonate <=> 2-Dehydro-3-deoxy-D-xylonate + H2O (R02429, EC 4.2.1.82). Catalysed by xylonate dehydratase: OAN307_c00490.
D-Xylose <=> D-Xylulose (R01432, EC 5.3.1.5). Catalysed by xylose isomerase: xylA.
Cob(I)alamin <=> Cobamide coenzyme. ATP + Cob(I)alamin <=> Triphosphate + Cobamide coenzyme (R01492, EC 2.5.1.17). Catalysed by cob(I)alamin adenosyltransferase: OAN307_c03230; cob(I)alamin adenosyltransferase: cobO.
Deoxycytidine <=> dCMP. dCMP + H2O <=> Deoxycytidine + Orthophosphate (R01664, EC 3.1.3.5, 3.1.3.89). Catalysed by 5'/3'-nucleotidase: surE; 5'-nucleotidase: OAN307_c48260; 5'-nucleotidase / UDP-sugar diphosphatase: OAN307_c36800.
Pyridoxal <=> Pyridoxamine. Pyridoxamine + H2O + Oxygen <=> Pyridoxal + Ammonia + Hydrogen peroxide (R01710, EC 1.4.3.5). Catalysed by pyridoxamine 5'-phosphate oxidase: OAN307_c19580, pdxH, OAN307_c45180.
Pyridoxal <=> Pyridoxine. Pyridoxine + Oxygen <=> Pyridoxal + Hydrogen peroxide (R01711, EC 1.4.3.5). Catalysed by pyridoxamine 5'-phosphate oxidase: OAN307_c19580, pdxH, OAN307_c45180.
(R)-S-Lactoylglutathione <=> (R)-Lactate. (R)-S-Lactoylglutathione + H2O <=> Glutathione + (R)-Lactate (R01736, EC 3.1.2.6). Catalysed by hydroxyacylglutathione hydrolase: gloB (OAN307_c08310).
O-Acetyl-L-homoserine <=> L-Homoserine. Acetyl-CoA + L-Homoserine <=> CoA + O-Acetyl-L-homoserine (R01776, EC 2.3.1.31). Catalysed by homoserine O-succinyltransferase/O-acetyltransferase: metA.
O-Acetyl-L-homoserine <=> L-Homocysteine. O-Acetyl-L-homoserine + Thiosulfate + Thioredoxin + H+ <=> L-Homocysteine + Sulfite + Thioredoxin disulfide + Acetate (R02026). Catalysed by cystathionine gamma-synthase: OAN307_c24670; O-acetylhomoserine (thiol)-lyase: cysD.
Imidazole-4-acetaldehyde <=> Imidazole-4-acetate. Imidazole-4-acetaldehyde + NAD+ + H2O <=> Imidazole-4-acetate + NADH + H+ (R04065, EC 1.2.1.3). Catalysed by aldehyde dehydrogenase (NAD+): OAN307_c06940, OAN307_c09540, OAN307_c20630, puuC.
Nicotinamide-beta-riboside <=> Nicotinamide. Nicotinamide-beta-riboside + Orthophosphate <=> Nicotinamide + alpha-D-Ribose 1-phosphate (R02294, EC 2.4.2.1). Catalysed by purine-nucleoside phosphorylase: OAN307_c41270; purine-nucleoside phosphorylase: deoD.
Nicotinamide-beta-riboside <=> Nicotinamide D-ribonucleotide. Nicotinamide D-ribonucleotide + H2O <=> Nicotinamide-beta-riboside + Orthophosphate (R02323, EC 3.1.3.5). Catalysed by 5'/3'-nucleotidase: surE; 5'-nucleotidase / UDP-sugar diphosphatase: OAN307_c36800.
Nicotinamide D-ribonucleotide <=> NAD+. NAD+ + H2O <=> AMP + Nicotinamide D-ribonucleotide (R00103, EC 3.6.1.22, 3.6.1.9). Catalysed by NAD+ diphosphatase: OAN307_c05850; nucleoside triphosphate diphosphatase: mazG.
Nicotinamide D-ribonucleotide <=> NAD+. ATP + Nicotinamide D-ribonucleotide <=> Diphosphate + NAD+ (R00137, EC 2.7.7.18). Catalysed by nicotinate-nucleotide adenylyltransferase: OAN307_c40320.
Nicotinamide D-ribonucleotide <=> Nicotinate D-ribonucleotide. Nicotinamide D-ribonucleotide + H2O <=> Nicotinate D-ribonucleotide + Ammonia (R02322, EC 3.5.1.42). Catalysed by nicotinamide-nucleotide amidase: OAN307_c25090.
L-Rhamnose <=> L-Rhamnulose (R02437, EC 5.3.1.14). Catalysed by L-rhamnose isomerase / sugar isomerase: rhaI (OAN307_c17490).
2-Dehydro-3-deoxy-L-rhamnonate <=> 2,4-Diketo-3-deoxy-L-fuconate. 2-Dehydro-3-deoxy-L-rhamnonate + NAD+ <=> 2,4-Diketo-3-deoxy-L-fuconate + NADH + H+ (R11339, EC 1.1.1.401). Catalysed by 2-dehydro-3-deoxy-L-rhamnonate dehydrogenase (NAD+): OAN307_c00740.
Deoxycytidine <=> Deoxyuridine. Deoxycytidine + H2O <=> Deoxyuridine + Ammonia (R02485, EC 3.5.4.5). Catalysed by cytidine deaminase: cdd.
Deoxyuridine <=> dUMP. ATP + Deoxyuridine <=> ADP + dUMP (R02099, EC 2.7.1.21). Catalysed by thymidine kinase: tdk.
Deoxyuridine <=> dUMP. dUMP + H2O <=> Deoxyuridine + Orthophosphate (R02102, EC 3.1.3.5, 3.1.3.89). Catalysed by 5'/3'-nucleotidase: surE; 5'-nucleotidase: OAN307_c48260; 5'-nucleotidase / UDP-sugar diphosphatase: OAN307_c36800.
Deoxyuridine <=> Uracil. Deoxyuridine + Orthophosphate <=> Uracil + 2-Deoxy-D-ribose 1-phosphate (R02484, EC 2.4.2.4, 2.4.2.1). Catalysed by thymidine phosphorylase: deoA; purine-nucleoside phosphorylase: OAN307_c41270; purine-nucleoside phosphorylase: deoD.
(R)-Lactaldehyde <=> Methylglyoxal. (R)-Lactaldehyde + NAD+ <=> Methylglyoxal + NADH + H+ (R02527, EC 1.1.1.79). Catalysed by glyoxylate/hydroxypyruvate reductase: OAN307_c08130.
(R)-S-Lactoylglutathione <=> Methylglyoxal. (R)-S-Lactoylglutathione <=> Glutathione + Methylglyoxal (R02530, EC 4.4.1.5). Catalysed by lactoylglutathione lyase: OAN307_c15790, gloA (OAN307_c31010).
beta-D-Fructose 6-phosphate <=> alpha-D-Glucose 6-phosphate. alpha-D-Glucose 6-phosphate <=> beta-D-Fructose 6-phosphate (R02740, EC 5.3.1.9). Catalysed by glucose-6-phosphate isomerase: pgi.
2-Deoxy-D-ribose 1-phosphate <=> 2-Deoxy-D-ribose 5-phosphate (R02749, EC 5.4.2.7). Catalysed by phosphopentomutase: deoB.
2-Deoxy-D-ribose 5-phosphate <=> D-Glyceraldehyde 3-phosphate. 2-Deoxy-D-ribose 5-phosphate <=> D-Glyceraldehyde 3-phosphate + Acetaldehyde (R01066, EC 4.1.2.4). Catalysed by deoxyribose-phosphate aldolase: deoC (OAN307_c06950).
2-Deoxy-D-ribose 5-phosphate <=> Deoxyribose. 2-Deoxy-D-ribose 5-phosphate + ADP <=> Deoxyribose + ATP (R02750, EC 2.7.1.15). Catalysed by ribokinase: OAN307_c47880.
3-Oxoacyl-[acyl-carrier protein] <=> (3R)-3-Hydroxyacyl-[acyl-carrier protein]. (3R)-3-Hydroxyacyl-[acyl-carrier protein] + NADP+ <=> 3-Oxoacyl-[acyl-carrier protein] + NADPH + H+ (R02767, EC 1.1.1.100). Catalysed by 3-oxoacyl-[acyl-carrier protein] reductase: OAN307_63p00400, OAN307_c06840, fabG2, OAN307_c21260, fabG3, fabG1.
(3R)-3-Hydroxyacyl-[acyl-carrier protein] <=> trans-2,3-Dehydroacyl-[acyl-carrier protein]. (3R)-3-Hydroxyacyl-[acyl-carrier protein] <=> trans-2,3-Dehydroacyl-[acyl-carrier protein] + H2O (R10208, EC 4.2.1.59). Catalysed by 3-hydroxyacyl-[acyl-carrier protein] dehydratase / trans-2-decenoyl-[acyl-carrier protein] isomerase: fabA; 3-hydroxyacyl-[acyl-carrier-protein] dehydratase: fabZ.
UDP-N-acetylmuramoyl-L-alanine <=> UDP-N-acetylmuramoyl-L-alanyl-D-glutamate. ATP + UDP-N-acetylmuramoyl-L-alanine + D-Glutamate <=> ADP + Orthophosphate + UDP-N-acetylmuramoyl-L-alanyl-D-glutamate (R02783, EC 6.3.2.9). Catalysed by UDP-N-acetylmuramoylalanine--D-glutamate ligase: murD (OAN307_c11940).
UDP-N-acetylmuramoyl-L-alanyl-gamma-D-glutamyl-L-lysine <=> UDPMurNAc(oyl-L-Ala-D-gamma-Glu-L-Lys-D-Ala-D-Ala). ATP + UDP-N-acetylmuramoyl-L-alanyl-gamma-D-glutamyl-L-lysine + D-Alanyl-D-alanine <=> ADP + Orthophosphate + UDPMurNAc(oyl-L-Ala-D-gamma-Glu-L-Lys-D-Ala-D-Ala) (R04573, EC 6.3.2.10). Catalysed by UDP-N-acetylmuramoyl-tripeptide--D-alanyl-D-alanine ligase: OAN307_c11890.
UDPMurNAc(oyl-L-Ala-D-gamma-Glu-L-Lys-D-Ala-D-Ala) <=> MurAc(oyl-L-Ala-D-gamma-Glu-L-Lys-D-Ala-D-Ala)-diphospho-undecaprenol. UDPMurNAc(oyl-L-Ala-D-gamma-Glu-L-Lys-D-Ala-D-Ala) + di-trans,poly-cis-Undecaprenyl phosphate <=> UMP + MurAc(oyl-L-Ala-D-gamma-Glu-L-Lys-D-Ala-D-Ala)-diphospho-undecaprenol (R05629, EC 2.7.8.13). Catalysed by phospho-N-acetylmuramoyl-pentapeptide-transferase: mraY.
MurAc(oyl-L-Ala-D-gamma-Glu-L-Lys-D-Ala-D-Ala)-diphospho-undecaprenol <=> Undecaprenyl-diphospho-N-acetylmuramoyl-(N-acetylglucosamine)-L-alanyl-gamma-D-glutamyl-L-lysyl-D-alanyl-D-alanine. MurAc(oyl-L-Ala-D-gamma-Glu-L-Lys-D-Ala-D-Ala)-diphospho-undecaprenol + UDP-N-acetyl-alpha-D-glucosamine <=> Undecaprenyl-diphospho-N-acetylmuramoyl-(N-acetylglucosamine)-L-alanyl-gamma-D-glutamyl-L-lysyl-D-alanyl-D-alanine + UDP (R05662, EC 2.4.1.227). Catalysed by UDP-N-acetylglucosamine--N-acetylmuramyl-(pentapeptide) pyrophosphoryl-undecaprenol N-acetylglucosamine transferase: murG.
XTP <=> Xanthosine 5'-phosphate. XTP + H2O <=> Xanthosine 5'-phosphate + Diphosphate (R02720, EC 3.6.1.66). Catalysed by XTP/dITP diphosphohydrolase: rdgB.
Pantetheine <=> Pantetheine 4'-phosphate. ATP + Pantetheine <=> ADP + Pantetheine 4'-phosphate (R02971, EC 2.7.1.33). Catalysed by type III pantothenate kinase: coaX.
UDP-N-acetylmuramoyl-L-alanine <=> UDP-N-acetylmuramate. ATP + UDP-N-acetylmuramate + L-Alanine <=> ADP + Orthophosphate + UDP-N-acetylmuramoyl-L-alanine (R03193, EC 6.3.2.8). Catalysed by UDP-N-acetylmuramate--alanine ligase: murC (OAN307_c11990).
O-Acetyl-L-homoserine <=> L-Cystathionine. O-Acetyl-L-homoserine + L-Cysteine <=> L-Cystathionine + Acetate (R03217, EC 2.5.1.48). Catalysed by cystathionine gamma-synthase: OAN307_c24670.
4-Trimethylammoniobutanal <=> 4-Trimethylammoniobutanoate. 4-Trimethylammoniobutanal + NAD+ + H2O <=> 4-Trimethylammoniobutanoate + NADH + H+ (R03283, EC 1.2.1.3). Catalysed by aldehyde dehydrogenase (NAD+): OAN307_c06940, OAN307_c09540, OAN307_c20630, puuC.
4-Trimethylammoniobutanoate <=> Carnitine. 4-Trimethylammoniobutanoate + 2-Oxoglutarate + Oxygen <=> Carnitine + Succinate + CO2 (R02397, EC 1.14.11.1). Catalysed by gamma-butyrobetaine dioxygenase: OAN307_c19610.
2-Carboxy-2,5-dihydro-5-oxofuran-2-acetate <=> 2-Oxo-2,3-dihydrofuran-5-acetate. 2-Carboxy-2,5-dihydro-5-oxofuran-2-acetate <=> 2-Oxo-2,3-dihydrofuran-5-acetate + CO2 (R03470, EC 4.1.1.44). Catalysed by 4-carboxymuconolactone decarboxylase: OAN307_c21120.
2',3'-Cyclic AMP <=> 3'-AMP. 2',3'-Cyclic AMP + H2O <=> 3'-AMP (R03537, EC 3.1.4.16). Catalysed by 2',3'-cyclic-nucleotide 2'-phosphodiesterase: OAN307_c14700.
3'-AMP <=> Adenosine. 3'-AMP + H2O <=> Adenosine + Orthophosphate (R01562, EC 3.1.3.6). Catalysed by 5'/3'-nucleotidase: surE.
2',3'-Cyclic UMP <=> 3'-UMP. 2',3'-Cyclic UMP + H2O <=> 3'-UMP (R03538, EC 3.1.4.16). Catalysed by 2',3'-cyclic-nucleotide 2'-phosphodiesterase: OAN307_c14700.
3'-UMP <=> Uridine. 3'-UMP + H2O <=> Uridine + Orthophosphate (R01877, EC 3.1.3.6). Catalysed by 5'/3'-nucleotidase: surE.
Cyanate <=> Carbamate. Cyanate + H+ + HCO3- <=> CO2 + Carbamate (R03546, EC 4.2.1.104). Catalysed by cyanate lyase: cynS (OAN307_c10320).
Carbamate <=> Carbamoyl phosphate. ATP + Carbamate <=> ADP + Carbamoyl phosphate (R01395, EC 6.3.5.5). Catalysed by carbamoyl-phosphate synthase large subunit: carB; carbamoyl-phosphate synthase small subunit: carA.
L-Selenocysteine <=> L-Alanine + Hydrogen selenide. L-Selenocysteine + Reduced acceptor <=> Hydrogen selenide + L-Alanine + Acceptor (R03599, EC 4.4.1.16). Catalysed by cysteine desulfurase / selenocysteine lyase: sufS (OAN307_c35690).
Hydrogen selenide <=> Selenophosphoric acid. ATP + Hydrogen selenide + H2O <=> AMP + Selenophosphoric acid + Orthophosphate (R03595, EC 2.7.9.3). Catalysed by selenide, water dikinase: selD (OAN307_c47830).
Phylloquinone <=> Phylloquinol. Phylloquinone + NADH + H+ <=> Phylloquinol + NAD+ (R03816, EC 1.6.5.2). Catalysed by NAD(P)H dehydrogenase (quinone): OAN307_c18750.
Glutaminyl-tRNA <=> L-Glutamyl-tRNA(Gln). Glutaminyl-tRNA + L-Glutamate + Orthophosphate + ADP <=> L-Glutamyl-tRNA(Gln) + L-Glutamine + ATP + H2O (R03905, EC 6.3.5.7). Catalysed by aspartyl-tRNA(Asn)/glutamyl-tRNA(Gln) amidotransferase subunit A: gatA1 (OAN307_c14540), gatA2 (OAN307_c19880), OAN307_c47500; aspartyl-tRNA(Asn)/glutamyl-tRNA(Gln) amidotransferase subunit B: gatB (OAN307_c12240); aspartyl-tRNA(Asn)/glutamyl-tRNA(Gln) amidotransferase subunit C: gatC (OAN307_c14530).
2',3'-Cyclic CMP <=> 3'-CMP. 2',3'-Cyclic CMP + H2O <=> 3'-CMP (R03929, EC 3.1.4.16). Catalysed by 2',3'-cyclic-nucleotide 2'-phosphodiesterase: OAN307_c14700.
3'-CMP <=> Cytidine. 3'-CMP + H2O <=> Cytidine + Orthophosphate (R02370, EC 3.1.3.6). Catalysed by 5'/3'-nucleotidase: surE.
3-Hydroxyisovaleryl-CoA <=> 3-Methylcrotonyl-CoA. 3-Hydroxyisovaleryl-CoA <=> 3-Methylcrotonyl-CoA + H2O (R04137, EC 4.2.1.17). Catalysed by 3-hydroxyacyl-CoA dehydrogenase / enoyl-CoA hydratase / 3-hydroxybutyryl-CoA epimerase: fadJ.
2-Aminoethylphosphonate <=> Phosphonoacetaldehyde. 2-Aminoethylphosphonate + Pyruvate <=> Phosphonoacetaldehyde + L-Alanine (R04152, EC 2.6.1.37). Catalysed by 2-aminoethylphosphonate-pyruvate transaminase: phnW (OAN307_c30560).
Globoside <=> alpha-D-Galactosyl-(1->4)-beta-D-galactosyl-(1->4)-beta-D-glucosyl-(1<->1)-ceramide. alpha-D-Galactosyl-(1->4)-beta-D-galactosyl-(1->4)-beta-D-glucosyl-(1<->1)-ceramide + N-Acetyl-D-galactosamine <=> Globoside + H2O (R04184, EC 3.2.1.52). Catalysed by hexosaminidase: OAN307_c43340.
alpha-D-Galactosyl-(1->4)-beta-D-galactosyl-(1->4)-beta-D-glucosyl-(1<->1)-ceramide <=> Lactosylceramide. alpha-D-Galactosyl-(1->4)-beta-D-galactosyl-(1->4)-beta-D-glucosyl-(1<->1)-ceramide + H2O <=> D-Galactose + Lactosylceramide (R03618, EC 3.2.1.22). Catalysed by alpha-galactosidase: rafA.
(2S,3S)-3-Hydroxy-2-methylbutanoyl-CoA <=> 2-Methylacetoacetyl-CoA. (2S,3S)-3-Hydroxy-2-methylbutanoyl-CoA + NAD+ <=> 2-Methylacetoacetyl-CoA + NADH + H+ (R04203, EC 1.1.1.35). Catalysed by 3-hydroxyacyl-CoA dehydrogenase / enoyl-CoA hydratase / 3-hydroxybutyryl-CoA epimerase: fadJ.
(2S,3S)-3-Hydroxy-2-methylbutanoyl-CoA <=> 2-Methylbut-2-enoyl-CoA. (2S,3S)-3-Hydroxy-2-methylbutanoyl-CoA <=> 2-Methylbut-2-enoyl-CoA + H2O (R04204, EC 4.2.1.17). Catalysed by 3-hydroxyacyl-CoA dehydrogenase / enoyl-CoA hydratase / 3-hydroxybutyryl-CoA epimerase: fadJ.
2-Methylbut-2-enoyl-CoA <=> (S)-2-Methylbutanoyl-CoA. (S)-2-Methylbutanoyl-CoA + Acceptor <=> 2-Methylbut-2-enoyl-CoA + Reduced acceptor (R03172, EC 1.3.8.7). Catalysed by acyl-CoA dehydrogenase: OAN307_c01270.
N-Acetyl-D-galactosaminyl-(N-acetylneuraminyl)-D-galactosyl-D-glucosylceramide <=> GM3. N-Acetyl-D-galactosaminyl-(N-acetylneuraminyl)-D-galactosyl-D-glucosylceramide + H2O <=> GM3 + N-Acetyl-D-galactosamine (R04586, EC 3.2.1.52). Catalysed by hexosaminidase: OAN307_c43340.
Phenylpropanoate <=> cis-3-(Carboxy-ethyl)-3,5-cyclo-hexadiene-1,2-diol. Phenylpropanoate + Oxygen + NADH + H+ <=> cis-3-(Carboxy-ethyl)-3,5-cyclo-hexadiene-1,2-diol + NAD+ (R06782, EC 1.14.12.19). Catalysed by 3-phenylpropionate/trans-cinnamate dioxygenase ferredoxin reductase component: OAN307_c05190.
5-Hydroxyindoleacetaldehyde <=> 5-Hydroxyindoleacetate. 5-Hydroxyindoleacetaldehyde + NAD+ + H2O <=> 5-Hydroxyindoleacetate + H+ + NADH (R04903, EC 1.2.1.3). Catalysed by aldehyde dehydrogenase (NAD+): OAN307_c06940, OAN307_c09540, OAN307_c20630, puuC.
5-Hydroxykynurenamine <=> 5-Hydroxykynurenine. 5-Hydroxykynurenamine + CO2 <=> 5-Hydroxykynurenine (R04909, EC 4.1.1.28). Catalysed by aromatic-L-amino-acid/L-tryptophan decarboxylase: OAN307_c37540.
L-Selenocysteine <=> L-Selenocystathionine. O-Phosphorylhomoserine + L-Selenocysteine <=> L-Selenocystathionine + Orthophosphate (R04944, EC 2.5.1.48). Catalysed by cystathionine gamma-synthase: OAN307_c24670.
L-Selenocystathionine <=> Selenohomocysteine. L-Selenocystathionine + H2O <=> Selenohomocysteine + Ammonia + Pyruvate (R04941, EC 4.4.1.13). Catalysed by cysteine-S-conjugate beta-lyase: OAN307_c02830.
Selenohomocysteine <=> L-Selenomethionine. Selenohomocysteine + 5-Methyltetrahydropteroyltri-L-glutamate <=> L-Selenomethionine + Tetrahydropteroyltri-L-glutamate (R09365, EC 2.1.1.13, 2.1.1.14). Catalysed by 5-methyltetrahydrofolate--homocysteine methyltransferase: OAN307_c23840, OAN307_c33560; 5-methyltetrahydropteroyltriglutamate--homocysteine methyltransferase: OAN307_c35240.
L-Selenomethionine <=> Methaneselenol. L-Selenomethionine + H2O <=> Methaneselenol + Ammonia + 2-Oxobutanoate (R04770, EC 4.4.1.11). Catalysed by methionine-gamma-lyase: mdeA.
L-Selenomethionine <=> Selenomethionyl-tRNA(Met). ATP + L-Selenomethionine + tRNA(Met) <=> AMP + Diphosphate + Selenomethionyl-tRNA(Met) (R04773, EC 6.1.1.10). Catalysed by methionyl-tRNA synthetase: metG (OAN307_c34220).
L-Selenocysteine <=> L-Selenocystathionine. O-Succinyl-L-homoserine + L-Selenocysteine <=> L-Selenocystathionine + Succinate (R04946, EC 2.5.1.48). Catalysed by cystathionine gamma-synthase: OAN307_c24670.
GA2 <=> Lactosylceramide. GA2 + H2O <=> Lactosylceramide + N-Acetyl-D-galactosamine (R03492, EC 3.2.1.52). Catalysed by hexosaminidase: OAN307_c43340.
2',3'-Cyclic GMP <=> Guanosine 3'-phosphate. 2',3'-Cyclic GMP + H2O <=> Guanosine 3'-phosphate (R05135, EC 3.1.4.16). Catalysed by 2',3'-cyclic-nucleotide 2'-phosphodiesterase: OAN307_c14700.
Guanosine 3'-phosphate <=> Guanosine. Guanosine 3'-phosphate + H2O <=> Guanosine + Orthophosphate (R02148, EC 3.1.3.6). Catalysed by 5'/3'-nucleotidase: surE.
trans-3-Chloroacrylic acid <=> trans-3-Chloroallyl aldehyde. trans-3-Chloroallyl aldehyde + H2O <=> trans-3-Chloroacrylic acid + 2 H+ (R05237, EC 1.2.1.3). Catalysed by aldehyde dehydrogenase (NAD+): OAN307_c06940, OAN307_c09540, OAN307_c20630, puuC.
trans-3-Chloroallyl aldehyde <=> trans-3-Chloro-2-propene-1-ol. trans-3-Chloro-2-propene-1-ol + NAD+ <=> trans-3-Chloroallyl aldehyde + NADH + H+ (R05233, EC 1.1.1.1). Catalysed by S-(hydroxymethyl)glutathione dehydrogenase / alcohol dehydrogenase: adhI, OAN307_c39860.
cis-3-Chloroacrylic acid <=> cis-3-Chloroallyl aldehyde. cis-3-Chloroallyl aldehyde + H2O <=> cis-3-Chloroacrylic acid + 2 H+ (R05238, EC 1.2.1.3). Catalysed by aldehyde dehydrogenase (NAD+): OAN307_c06940, OAN307_c09540, OAN307_c20630, puuC.
cis-3-Chloroallyl aldehyde <=> cis-3-Chloro-2-propene-1-ol. cis-3-Chloro-2-propene-1-ol + NAD+ <=> cis-3-Chloroallyl aldehyde + NADH + H+ (R05234, EC 1.1.1.1). Catalysed by S-(hydroxymethyl)glutathione dehydrogenase / alcohol dehydrogenase: adhI, OAN307_c39860.
Chloroacetic acid <=> Chloroacetaldehyde. Chloroacetaldehyde + NAD+ + H2O <=> Chloroacetic acid + NADH + H+ (R05286, EC 1.2.1.3). Catalysed by aldehyde dehydrogenase (NAD+): OAN307_c06940, OAN307_c09540, OAN307_c20630, puuC.
Chloroacetic acid <=> Glycolate. Chloroacetic acid + H2O <=> Glycolate + Hydrochloric acid (R05287, EC 3.8.1.2, 3.8.1.3). Catalysed by 2-haloacid dehalogenase: OAN307_c04870, OAN307_c39800; haloacetate dehalogenase: dehH (OAN307_c38750).
2-Chloromaleylacetate <=> 2-Maleylacetate. 2-Chloromaleylacetate + NADH <=> 2-Maleylacetate + NAD+ + Cl- (R05355, EC 1.3.1.32). Catalysed by maleylacetate reductase: OAN307_c31210.
4-Chlorophenol <=> 4-Chlorocatechol. 4-Chlorophenol + Oxygen + NADPH + H+ <=> 4-Chlorocatechol + NADP+ + H2O (R05441, EC 1.14.13.20). Catalysed by 2,4-dichlorophenol 6-monooxygenase: OAN307_c31200.
Cobalt-precorrin 3 <=> Cobalt-precorrin 4. Cobalt-precorrin 3 + S-Adenosyl-L-methionine <=> Cobalt-precorrin 4 + S-Adenosyl-L-homocysteine (R05809, EC 2.1.1.131). Catalysed by cobalt-precorrin 5A hydrolase / cobalt-factor III methyltransferase / precorrin-3B C17-methyltransferase: cobJ.
L-Allothreonine <=> Glycine. L-Allothreonine <=> Glycine + Acetaldehyde (R06171, EC 4.1.2.48). Catalysed by threonine aldolase: ltaE2.
1D-chiro-Inositol <=> 1-Keto-D-chiro-inositol. 1D-chiro-Inositol + NAD+ <=> 1-Keto-D-chiro-inositol + NADH + H+ (R09951, EC 1.1.1.369). Catalysed by myo-inositol 2-dehydrogenase / D-chiro-inositol 1-dehydrogenase: idhA, OAN307_c20140, OAN307_c36340, OAN307_c36380.
1-Keto-D-chiro-inositol <=> 2,4,6/3,5-Pentahydroxycyclohexanone (R09952, EC 5.3.99.11). Catalysed by 2-keto-myo-inositol isomerase: OAN307_c20150.
Linamarin <=> Acetone cyanohydrin. Linamarin + H2O <=> Acetone cyanohydrin + beta-D-Glucose (R10040, EC 3.2.1.21). Catalysed by beta-glucosidase: bglA.
2-Dehydro-3-deoxy-L-fuconate <=> 2,4-Diketo-3-deoxy-L-fuconate. 2-Dehydro-3-deoxy-L-fuconate + NAD+ <=> 2,4-Diketo-3-deoxy-L-fuconate + NADH + H+ (R10690, EC 1.1.1.434). Catalysed by 2-dehydro-3-deoxy-L-fuconate 4-dehydrogenase: OAN307_c00500.
(S)-2-Aminobutanoate <=> 2-Oxobutanoate. (S)-2-Aminobutanoate + 2-Oxoglutarate <=> 2-Oxobutanoate + L-Glutamate (R10991, EC 2.6.1.42). Catalysed by branched-chain amino acid aminotransferase: ilvE.
(S)-2-Aminobutanoate <=> gamma-L-Glutamyl-L-2-aminobutyrate. ATP + L-Glutamate + (S)-2-Aminobutanoate <=> ADP + Orthophosphate + gamma-L-Glutamyl-L-2-aminobutyrate (R10993, EC 6.3.2.2). Catalysed by glutamate---cysteine ligase: OAN307_c02040.
gamma-L-Glutamyl-L-2-aminobutyrate <=> Ophthalmate. ATP + gamma-L-Glutamyl-L-2-aminobutyrate + Glycine <=> ADP + Orthophosphate + Ophthalmate (R10994, EC 6.3.2.3). Catalysed by glutathione synthase: gshB.
H. pylori KDO2-lipid IVA <=> Stearoyl-KDO2-lipid IVA. Octadecanoyl-[acyl-carrier protein] + H. pylori KDO2-lipid IVA <=> Stearoyl-KDO2-lipid IVA + Acyl-carrier protein (R12193, EC 2.3.1.-). Catalysed by Kdo2-lipid IVA lauroyltransferase/acyltransferase: OAN307_c13700, OAN307_c38230.
Acyl-[acyl-carrier protein] <=> Acyl phosphate. Acyl-[acyl-carrier protein] + Orthophosphate <=> Acyl phosphate + Acyl-carrier protein (R12240, EC 2.3.1.274). Catalysed by phosphate acyltransferase: plsX (OAN307_c27350).
Daidzin <=> Daidzein. Daidzin + H2O <=> Daidzein + beta-D-Glucose (R13051, EC 3.2.1.21). Catalysed by beta-glucosidase: bglA.
Acyl-[acyl-carrier protein] + Malonyl-[acyl-carrier protein] <=> 3-Oxoacyl-[acyl-carrier protein] + CO2 + Acyl-carrier protein (R02768, EC 2.3.1.179, 2.3.1.41). Catalysed by 3-oxoacyl-[acyl-carrier-protein] synthase I: fabB; 3-oxoacyl-[acyl-carrier-protein] synthase II: fabF2.

## Other genes on the map
ccoO (OAN307_c04680): cytochrome c oxidase subunit 2 [K00405]
ccoP (OAN307_c04660): cytochrome c oxidase subunit 3 [K00406]
ccoQ (OAN307_c04670): cytochrome c oxidase subunit 4 [K00407]
petA (OAN307_c01150): ubiquinol-cytochrome c reductase iron-sulfur subunit PetA [K00411; EC 7.1.1.8]
petB (OAN307_c01160): cytochrome b [K00412]
petC (OAN307_c01170): cytochrome c1 [K00413]
atpB (OAN307_c06470): ATP synthase subunit a [K02108]
atpX (OAN307_c06490): ATP synthase B' chain [K02109]
atpF (OAN307_c06500): ATP synthase B chain [K02109]
atpE (OAN307_c06480): ATP synthase subunit c [K02110]
atpA (OAN307_c08360): ATP synthase subunit alpha [K02111; EC 7.1.2.2, 7.2.2.1]
atpD (OAN307_c08380): ATP synthase subunit beta [K02112; EC 7.1.2.2, 7.2.2.1]
atpH (OAN307_c08350): ATP synthase delta chain [K02113]
atpC1 (OAN307_c08390): ATP synthase epsilon chain [K02114]
atpC2 (OAN307_c42690): ATP synthase F1 epsilon subunit AtpC [K02114]
atpG (OAN307_c08370): ATP synthase gamma chain [K02115]
ctaG (OAN307_c38550): cytochrome c oxidase assembly protein CtaG [K02258]
ctaD (OAN307_c17090): cytochrome c oxidase subunit 1 [K02274; EC 7.1.1.9]
ctaC (OAN307_c38580): cytochrome c oxidase subunit 2 precursor [K02275; EC 7.1.1.9]
ctaE (OAN307_c38540): cytochrome c oxidase subunit 3 [K02276; EC 7.1.1.9]
ftsI (OAN307_c11870): putative peptidoglycan synthetase FtsI [K03587; EC 3.4.16.4]
mtgA (OAN307_c45650): monofunctional biosynthetic peptidoglycan transglycosylase MtgA [K03814; EC 2.4.99.28]
mrcA (OAN307_c28720): penicillin-binding protein 1A [K05366; EC 2.4.99.28, 3.4.16.4]
mrdA (OAN307_c08150): penicillin-binding protein 2 [K05515; EC 3.4.16.4]
dacC2 (OAN307_c05940): putative D-alanyl-D-alanine carboxypeptidase DacC [K07258; EC 3.4.16.4]
dacC1 (OAN307_c35560): D-alanyl-D-alanine carboxypeptidase DacC [K07258; EC 3.4.16.4]
OAN307_c40310: putative D-Ala-D-Ala carboxypeptidase [K07259; EC 3.4.16.4, 3.4.21.-]
cycM (OAN307_c05880): cytochrome c-552 [K08738]
OAN307_c48360: putative class IA/IB cytochrome c [K08738]
OAN307_c07180: hypothetical protein [K21162]
ssuD (OAN307_c16910): alkanesulfonate monooxygenase SsuD [K26058; EC 1.14.14.181]

## Modules complete in this genome
Valine/isoleucine biosynthesis, pyruvate => valine / 2-oxobutanoate => isoleucine (M00019)
Serine biosynthesis, glycerate-3P => serine (M00020)
Cysteine biosynthesis, serine => cysteine (M00021)
Shikimate pathway, phosphoenolpyruvate + erythrose-4P => chorismate (M00022)
Tryptophan biosynthesis, chorismate => tryptophan (M00023)
C10-C20 isoprenoid biosynthesis, bacteria (M00364)
C10-C20 isoprenoid biosynthesis, archaea (M00365)
Ornithine biosynthesis, glutamate => ornithine (M00028)
Pyrimidine degradation, uracil => beta-alanine, thymine => 3-aminoisobutanoate (M00046)
De novo purine biosynthesis, PRPP + glutamine => IMP (M00048)
Adenine ribonucleotide biosynthesis, IMP => ADP,ATP (M00049)
Guanine ribonucleotide biosynthesis, IMP => GDP,GTP (M00050)
Pyrimidine ribonucleotide biosynthesis, UMP => UDP/UTP,CDP/CTP (M00052)
beta-Oxidation, acyl-CoA synthesis (M00086)
Glucuronate degradation, glucuronate => pyruvate + glyceraldehyde-3P (M00061)
C1-unit interconversion, prokaryotes (M00140)
Histidine degradation, histidine => N-formiminoglutamate => glutamate (M00045)
NADH:quinone oxidoreductase, prokaryotes (M00144)
Succinate dehydrogenase, prokaryotes (M00149)
Citrate cycle, first carbon oxidation, oxaloacetate => 2-oxoglutarate (M00010)
Citrate cycle, second carbon oxidation, 2-oxoglutarate => oxaloacetate (M00011)
Glycolysis, core module involving three-carbon compounds (M00002)
Gluconeogenesis, oxaloacetate => fructose-6P (M00003)
Pentose phosphate pathway (Pentose phosphate cycle) (M00004)
PRPP biosynthesis, ribose-5P => PRPP (M00005)
Pentose phosphate pathway, oxidative phase, glucose-6P => ribulose-5P (M00006)
Glutathione biosynthesis, glutamate => glutathione (M00118)
Pentose phosphate pathway, non-oxidative phase, fructose-6P => ribose-5P (M00007)
Entner-Doudoroff pathway, glucose-6P => glyceraldehyde-3P + pyruvate (M00008)
Citrate cycle (TCA cycle, Krebs cycle) (M00009)
Proline biosynthesis, glutamate => proline (M00015)
Lysine biosynthesis, succinyl-DAP pathway, aspartate => lysine (M00016)
Methionine biosynthesis, aspartate => homoserine => methionine (M00017)
Coenzyme A biosynthesis, pantothenate => CoA (M00120)
Ethylmalonyl pathway (M00373)
Cobalamin biosynthesis, cobyrinate a,c-diamide => cobalamin (M00122)
C5 isoprenoid biosynthesis, non-mevalonate pathway (M00096)
Lycopene biosynthesis, geranylgeranyl-PP => lycopene (M00097)
Propanoyl-CoA metabolism, propanoyl-CoA => succinyl-CoA (M00741)
Cytochrome bc1 complex respiratory unit (M00151)
Cytochrome c oxidase, prokaryotes (M00155)
UDP-Glc biosynthesis, Glc => UDP-Glc (M00549)
Galactonate degradation, De Ley-Doudoroff pathway, galactonate => glycerate-3P (M00552)
Betaine biosynthesis, choline => betaine (M00555)
Glycine cleavage system (M00621)
Assimilatory nitrate reduction, nitrate => ammonia (M00531)
Isoleucine biosynthesis, threonine => 2-oxobutanoate => isoleucine (M00570)
F-type ATPase, prokaryotes and chloroplasts (M00157)
Phosphate acetyltransferase-acetate kinase pathway, acetyl-CoA => acetate (M00579)
Leucine biosynthesis, 2-oxoisovalerate => 2-oxoisocaproate (M00432)
Fatty acid biosynthesis, initiation (M00082)
Fatty acid biosynthesis, elongation (M00083)
Pyruvate oxidation, pyruvate => acetyl-CoA (M00307)
CAM (Crassulacean acid metabolism), light (M00169)
Arginine biosynthesis, ornithine => arginine (M00844)
Glycogen biosynthesis, glucose-1P => glycogen/starch (M00854)
Lipoic acid biosynthesis, plants and bacteria, octanoyl-ACP => dihydrolipoyl-E2/H (M00881)
Molybdenum cofactor biosynthesis, GTP => molybdenum cofactor (M00880)
Proline degradation, proline => glutamate (M00970)
Guanine ribonucleotide degradation, GMP => Urate (M00959)
UDP-GlcNAc biosynthesis, prokaryotes, Fru-6P => UDP-GlcNAc (M00909)
Adenine ribonucleotide degradation, AMP => Urate (M00958)
Thiamine salvage pathway, HMP/HET => TMP (M00899)
UDP-MurNAc biosynthesis, Fru-6P => UDP-MurNAc (M00995)
UDP-GlcA/GalA biosynthesis, UDP-Glc => UDP-GlcA => UDP-GalA (M00999)
UDP-Galf biosynthesis, UDP-Glc => UDP-Galf (M01004)

## Related pathways
Glycolysis / Gluconeogenesis; Citrate cycle (TCA cycle); Pentose phosphate pathway; Pentose and glucuronate interconversions; Fructose and mannose metabolism; Galactose metabolism; Ascorbate and aldarate metabolism; Fatty acid biosynthesis; Fatty acid degradation; Steroid biosynthesis; Secondary bile acid biosynthesis; Ubiquinone and other terpenoid-quinone biosynthesis; Oxidative phosphorylation; Arginine biosynthesis; Purine metabolism; Pyrimidine metabolism; Alanine, aspartate and glutamate metabolism; Glycine, serine and threonine metabolism; Monobactam biosynthesis; Cysteine and methionine metabolism; Valine, leucine and isoleucine degradation; Valine, leucine and isoleucine biosynthesis; Lysine biosynthesis; Lysine degradation; Arginine and proline metabolism; Carbapenem biosynthesis; Histidine metabolism; Tyrosine metabolism; Phenylalanine metabolism; Chlorocyclohexane and chlorobenzene degradation; Benzoate degradation; Fluorobenzoate degradation; Tryptophan metabolism; Phenylalanine, tyrosine and tryptophan biosynthesis; Novobiocin biosynthesis; beta-Alanine metabolism; Taurine and hypotaurine metabolism; Phosphonate and phosphinate metabolism; Selenocompound metabolism; Cyanoamino acid metabolism; D-Amino acid metabolism; Glutathione metabolism; Starch and sucrose metabolism; Other glycan degradation; Amino sugar and nucleotide sugar metabolism; Streptomycin biosynthesis; Lipopolysaccharide biosynthesis; O-Antigen nucleotide sugar biosynthesis; Exopolysaccharide biosynthesis; Peptidoglycan biosynthesis; Teichoic acid biosynthesis; Glycerolipid metabolism; Inositol phosphate metabolism; Glycerophospholipid metabolism; Sphingolipid metabolism; Pyruvate metabolism; Toluene degradation; Chloroalkane and chloroalkene degradation; Naphthalene degradation; Aminobenzoate degradation; Glyoxylate and dicarboxylate metabolism; Propanoate metabolism; Styrene degradation; Butanoate metabolism; C5-Branched dibasic acid metabolism; One carbon pool by folate; Methane metabolism; Thiamine metabolism; Riboflavin metabolism; Vitamin B6 metabolism; Nicotinate and nicotinamide metabolism; Pantothenate and CoA biosynthesis; Biotin metabolism; Lipoic acid metabolism; Folate biosynthesis; Atrazine degradation; Porphyrin metabolism; Terpenoid backbone biosynthesis; Limonene degradation; Carotenoid biosynthesis; Pinene, camphor and geraniol degradation; Nitrogen metabolism; Sulfur metabolism; Caprolactam degradation; Degradation of flavonoids; Steroid degradation; Biosynthesis of various plant secondary metabolites
